Unassigned in Escherichia coli str. K-12 substr. MG1655
Subsystem of iJO1366_curated (dandanvidi/catalytic-rates), a genome-scale metabolic model of Escherichia coli str. K-12 substr. MG1655. It holds 27 reactions and 34 genes.

reaction | equation | compartment | EC | gene rule | PMID
aconitate isomerase (spontaneous) | trans-Aconitate <-> cis-Aconitate | cytoplasm | 5.3.3.7 | none (spontaneous) | -
Trans-aconitate methyltransferase | trans-Aconitate + S-Adenosyl-L-methionine -> E-3-carboxy-2-pentenedioate 6-methyl ester + S-Adenosyl-L-homocysteine | cytoplasm | 2.1.1.144 | tam [b1519] | -
apolipoprotein N-acyltransferase (phosphatidylethanolamine, periplasm) | applipoprotein + phosphatidylethanolamine (dihexadecanoyl, n-C16:0) -> 2-Acyl-sn-glycero-3-phosphoethanolamine (n-C16:0) + lipoprotein | periplasm | - | lnt [b0657] and lpp [b1677] | -
apolipoprotein N-acyltransferase (phosphatidylglycerol, periplasm) | applipoprotein + Phosphatidylglycerol (dihexadecanoyl, n-C16:0) -> 2-Acyl-sn-glycero-3-phosphoglycerol (n-C16:0) + lipoprotein | periplasm | - | lnt [b0657] and lpp [b1677] | -
ATP maintenance requirement | ATP + H2O -> ADP + H+ + Phosphate | cytoplasm | 3.6.1.15, 3.6.1.3, 3.6.1.5 | - | -
catalase | 2 Hydrogen peroxide -> 2 H2O + O2 | cytoplasm | 1.11.1.6 | katE [b1732] or katG [b3942] | - Closed in the default model.
Carbamate kinase | ATP + CO2 + Ammonium <-> ADP + Carbamoyl phosphate + 2 H+ | cytoplasm | 2.7.2.2 | ybcF [b0521] or yahI [b0323] or yqeA [b2874] | -
choline dehydrogenase | Choline + Nicotinamide adenine dinucleotide -> Betaine aldehyde + H+ + Nicotinamide adenine dinucleotide - reduced | cytoplasm | 1.1.99.1 | betA [b0311] | -
betaine-aldehyde dehydrogenase | Betaine aldehyde + H2O + Nicotinamide adenine dinucleotide -> Glycine betaine + 2 H+ + Nicotinamide adenine dinucleotide - reduced | cytoplasm | 1.2.1.8 | betB [b0312] | -
betaine-aldehyde dehydrogenase | Betaine aldehyde + H2O + Nicotinamide adenine dinucleotide phosphate -> Glycine betaine + 2 H+ + Nicotinamide adenine dinucleotide phosphate - reduced | cytoplasm | 1.2.1.8 | betB [b0312] | -
Cyanide sulfurtransferase | Hydrogen cyanide + Thiosulfate -> H+ + Sulfite + Thiocyanate | cytoplasm | 2.8.1.1 | glpE [b3425] | -
DsbA protein reoxidation reaction (aerobic) | Ubiquinone-8 [cytoplasm] + periplasmic protein disulfide isomerase I (reduced) [periplasm] -> Ubiquinol-8 [cytoplasm] + periplasmic protein disulfide isomerase I (oxidized) [periplasm] | several | - | dsbA [b3860] and dsbB [b1185] | -
DsbA protein reoxidation reaction (anaerobic) | Menaquinone 8 [cytoplasm] + periplasmic protein disulfide isomerase I (reduced) [periplasm] -> Menaquinol 8 [cytoplasm] + periplasmic protein disulfide isomerase I (oxidized) [periplasm] | several | - | dsbA [b3860] and dsbB [b1185] | -
DsbC:glutathione thiotransferase | protein disulfide isomerase II (oxidized) + 2 Reduced glutathione -> protein disulfide isomerase II (reduced) + Oxidized glutathione | periplasm | - | dsbC [b2893] | -
DsbD reductase | fused thiol:disulfide interchange protein (oxidized) + Reduced thioredoxin -> fused thiol:disulfide interchange protein (reduced) + Oxidized thioredoxin | cytoplasm | - | (dsbD [b4136] and trxC [b2582]) or (dsbD [b4136] and trxA [b3781]) | -
DsbG:glutathione thiotransferase | periplasmic disulfide isomerase/thiol-disulphide oxidase (oxidized) + 2 Reduced glutathione -> periplasmic disulfide isomerase/thiol-disulphide oxidase (reduced) + Oxidized glutathione | periplasm | - | dsbG [b0604] | -
flavodoxin reductase (NADPH) | 2 flavodoxin semi oxidized + Nicotinamide adenine dinucleotide phosphate - reduced -> 2 Flavodoxin reduced + H+ + Nicotinamide adenine dinucleotide phosphate | cytoplasm | 1.18.1.2 | (fldA [b0684] and fpr [b3924]) or (fldB [b2895] and fpr [b3924]) | -
glutaredoxin reductase | glutaredoxin (oxidized) + 2 Reduced glutathione -> glutaredoxin (reduced) + Oxidized glutathione | cytoplasm | 1.8.4.2 | grxB [b1064] or grxC [b3610] or grxD [b1654] or grxA [b0849] | -
glutathione peridoxase | 2 Reduced glutathione + Hydrogen peroxide -> Oxidized glutathione + 2 H2O | cytoplasm | 1.11.1.9 | btuE [b1710] | -
HCO3 equilibration reaction | CO2 + H2O <-> H+ + Bicarbonate | cytoplasm | 4.2.1.1 | can [b0126] or cynT [b0339] | -
oxamate transcarbamoylase | Oxalureate + Phosphate -> Carbamoyl phosphate + Oxamate | cytoplasm | 2.1.3.5 | - | -
Phosphonate hydrogenase (periplasm) | H2O + Phosphonate -> H2 + Phosphate | periplasm | - | phoA [b0383] | -
Selenophosphate synthase | ATP + H2O + Selenide -> AMP + Phosphate + Selenophosphate | cytoplasm | 2.7.9.3 | selD [b1764] | -
superoxide dismutase | 2 H+ + 2 Superoxide anion -> Hydrogen peroxide + O2 | cytoplasm | 1.15.1.1 | sodA [b3908] or sodB [b1656] | - Closed in the default model.
superoxide dismutase | 2 H+ + 2 Superoxide anion -> Hydrogen peroxide + O2 | periplasm | 1.15.1.1 | sodC [b1646] | - Closed in the default model.
hydrogen peroxide reductase (thioredoxin) | Hydrogen peroxide + Reduced thioredoxin -> 2 H2O + Oxidized thioredoxin | cytoplasm | 1.11.1.15, 1.11.1.16 | (bcp [b2480] and trxA [b3781]) or (bcp [b2480] and trxC [b2582]) or btuE [b1710] | -
uricase | 2 H2O + O2 + Urate -> Allantoin + CO2 + Hydrogen peroxide | cytoplasm | 1.7.3.3 | - | -